metacyc:L-histidine degradation VI in Pseudomonas putida KT2440
Subsystem of Pseudomonas putida KT2440 merged with RP_model_1_4 (brsynth/rptools), a genome-scale metabolic model of Pseudomonas putida KT2440. It holds 3 reactions and 3 genes.

1. RBC34FA4D, EC 4.3.1.3
   L-histidine => NH4(+) + trans-urocanate  (cytoplasm)
   Genes: HUTH_PSEPK

2. R433748A3, EC 4.2.1.49
   H2O + trans-urocanate => 4-imidazolone-5-propanoate  (cytoplasm)
   Genes: HUTU_PSEPK

3. R4A2BD974, EC 3.5.2.7
   H2O + 4-imidazolone-5-propanoate => N-formimidoyl-L-glutamate  (cytoplasm)
   Genes: HUTI_PSEPK